One subsystem of AGORA2 Campylobacter coli 67 8, a genome-scale metabolic model of Campylobacter coli 67 8, version 2.01: 28 reactions and 28 genes.

1. 1-Pyrroline-4-hydroxy-2-carboxylate aminohydrolase (decyclizing), EC 3.5.4.22
   1-Pyrroline-4-hydroxy-2-carboxylate + H2O + H+ ⇌ 2,5-Dioxopentanoate + Ammonium  (cytosol)
   Genes: CCO7_RS01240

2. 5-deoxyadenosine nuclosidase
   5-Deoxyadenosine + H2O → 5-deoxyribose + Adenine  (cytosol)

3. acetylglutamate kinase, EC 2.7.2.8
   N-acetyl-L-glutamate(2-) + ATP → N-acetyl-L-gamma-glutamyl phosphate(3-) + ADP  (cytosol)
   Genes: (argB or CCO7_RS03270) or (argB or CCO7_RS03270)

4. N-acetylornithine carbamoyltransferase, EC 2.1.3.9
   N(2)-acetyl-L-ornithine + Carbamoyl phosphate → N-Acetyl-L-citrulline + phosphate  (cytosol)
   Genes: WP_002781963.1 or CCO7_RS01365

5. acetylornithine transaminase, EC 2.6.1.11
   N(2)-acetyl-L-ornithine + 2-Oxoglutarate ⇌ 2-acetamido-5-oxopentanoate + L-glutamate  (cytosol)
   Genes: CCO7_RS03275 or WP_002781874.1

6. glutamate 5-kinase, EC 2.7.2.11
   ATP + L-glutamate → ADP + L-Glutamate 5-phosphate  (cytosol)
   Genes: CCO7_RS07260 or WP_002812168.1

7. Glutamate-5-semialdehyde dehydrogenase, reversible, EC 1.2.1.41
   L-Glutamate 5-phosphate + H+ + NADPH ⇌ L-Glutamate 5-semialdehyde + NADP+ + phosphate  (cytosol)
   Genes: CCO7_RS03955

8. Adenosylmethionine Decarboxylase, EC 4.1.1.50
   S-Adenosyl-L-methionine + H+ → S-Adenosylmethioninamine + CO2  (cytosol)

9. amidase, EC 3.5.1.4
   4-Guanidinobutanamide + H2O → 4-Guanidinobutanoate + Ammonium  (cytosol)
   Genes: CCO7_RS01530

10. L-Arginine:glycine amidinotransferase
   4-Aminobutanoate + L-arginine ⇌ 4-Guanidinobutanoate + Ornithine  (cytosol)
   Genes: CCO7_RS01195 or WP_002812383.1

11. amidase, EC 3.5.1.4
   H2O + 2-Phenylacetamide → Ammonium + phenylacetate  (cytosol)
   Genes: CCO7_RS01530

12. amidase, EC 3.5.1.4
   Acetamide + H2O → Acetate + Ammonium  (cytosol)
   Genes: CCO7_RS01530

13. amidase, EC 3.5.1.4
   Acrylamide + H2O → acrylate + Ammonium  (cytosol)
   Genes: CCO7_RS01530

14. arginine decarboxylase, EC 4.1.1.19
   L-arginine + H+ → agmatinium(2+) + CO2  (cytosol)
   Genes: speA or CCO7_RS03535

15. agmatinase, EC 3.5.3.11
   agmatinium(2+) + H2O → Putrescine + Urea  (cytosol)

16. Spermidine:putrescine 4-aminobutyltransferase
   Putrescine + Spermidine ⇌ trimethylenediaminium + Homospermidine  (cytosol)
   Genes: WP_002823461.1

17. Creatinine iminohydrolase
   creatinine + H2O + H+ ⇌ N-Methylhydantoin + Ammonium  (cytosol)
   Genes: CCO7_RS02375

18. L-Erythro-4-Hydroxyglutamate:2-Oxoglutarate Aminotransferase, EC 2.6.1.1
   2-Oxoglutarate + erythro-4-hydroxy-L-glutamate(1-) → 4-hydroxy-2-oxoglutarate(2-) + L-glutamate  (cytosol)
   Genes: CCO7_RS03545 or FOC43_RS03865 or WP_002778622.1 or CCO7_RS03160

19. 2-dehydro-3-deoxy-phosphogluconate aldolase, EC 4.1.2.14
   4-hydroxy-2-oxoglutarate(2-) ⇌ glyoxylate + Pyruvate  (cytosol)
   Genes: (CCO7_RS02825 and CCO7_RS02825) or CCO7_RS02825

20. gamma-glutamyl-gamma aminobutyric acid dehydrogenase, EC 1.2.1.-
   gamma-glutamyl-gamma-butyraldehyde + H2O + NADP+ ⇌ gamma-glutamyl-gamma aminobutyric acid + 2 H+ + NADPH  (cytosol)
   Genes: CCO7_RS01855 or WP_002783302.1

21. Gamma-glutamyl-gamma aminobutyric acid dehydrogenase, NAD, EC 1.2.1.-
   gamma-glutamyl-gamma-butyraldehyde + H2O + NAD+ ⇌ gamma-glutamyl-gamma aminobutyric acid + 2 H+ + NADH  (cytosol)
   Genes: WP_002783302.1 or CCO7_RS01855

22. Glutathionylspermidine synthetase, EC 6.3.1.8
   ATP + Reduced glutathione + Spermidine → ADP + Glutathionylspermidine + H+ + phosphate  (cytosol)
   Genes: WP_002778292.1

23. S-Adenosyl-L-methionine:[myelin-basic-protein]-arginine N-omega methyltransferase
   S-Adenosyl-L-methionine + [Myeline basic protein] L-arginine ⇌ S-Adenosyl-L-homocysteine + H+ + [Myeline basic protein] N(omega)-methyl-L-arginine  (cytosol)
   Genes: FOC43_RS04910

24. methylthioadenosine nucleosidase, EC 3.2.2.16
   5-Methylthioadenosine + H2O → 5-Methylthio-D-ribose + Adenine  (cytosol)

25. L-ProlineNADP+ 5-oxidoreductase, EC 1.5.1.2
   NADP+ + L-proline ⇌ 1-Pyrroline-5-carboxylate + 2 H+ + NADPH  (cytosol)
   Genes: WP_002780246.1 or CCO7_RS06500

26. L-ProlineNAD+ 5-Oxidoreductase, EC 1.5.1.2, 1.5.99.8
   NAD+ + L-proline → 1-Pyrroline-5-carboxylate + 2 H+ + NADH  (cytosol)
   Genes: WP_002780246.1 or CCO7_RS06500

27. Proline Dehydrogenase, EC 1.5.-.-, 1.5.99.8
   FAD + L-proline → 1-Pyrroline-5-carboxylate + FADH2 + H+  (cytosol)

28. Proline dehydrogenase (trans-4-Hydroxy-L-proline), EC 1.5.99.8
   trans-4-hydroxy-L-proline + FAD ⇌ L-1-Pyrroline-3-hydroxy-5-carboxylate + FADH2 + H+  (cytosol)

Genes: CCO7_RS01240, argB, CCO7_RS03270, WP_002781963.1, CCO7_RS01365, CCO7_RS03275, WP_002781874.1, CCO7_RS01530, CCO7_RS01195, WP_002812383.1, speA, CCO7_RS03535, CCO7_RS02375, CCO7_RS02825, CCO7_RS03545, FOC43_RS03865, WP_002778622.1, CCO7_RS03160, CCO7_RS03955, CCO7_RS01855, WP_002783302.1, CCO7_RS07260, WP_002812168.1, WP_002778292.1, FOC43_RS04910, WP_002780246.1, CCO7_RS06500, WP_002823461.1

Subsystem: Arginine and proline metabolism